KBase model GCF_000010605.1: Porphyrin and chlorophyll metabolism
Organism: Streptomyces griseus subsp. griseus NBRC 13350
37 reactions and 26 genes.
The model file names no subsystems; reactions are grouped by the subsystem or pathway that their identifiers have in BiGG, VMH, KEGG or MetaCyc, so a group may be only a fragment of its pathway.

- 4 H+ + UroporphyrinogenI ⇌ 4 CO2 + CoproporphyrinogenI in the cytosol. Uroporphyrinogen I carboxy-lyase (EC 4.1.1.37), encoded by SGR_RS07205.
- S-Adenosyl-L-methionine + Precorrin 2 ⇌ S-Adenosyl-homocysteine + H+ + Precorrin 3A in the cytosol. S-Adenosyl-L-methionine:precorrin-4 C20-methyltransferase (EC 2.1.1.130), encoded by SGR_RS18920.
- H2O + S-Adenosyl-L-methionine + Precorrin 5 ⇌ S-Adenosyl-homocysteine + Acetate + 2 H+ + Precorrin 6A in the cytosol. Precorrin 5 <=> Precorrin 6X (EC 2.1.1.152), encoded by SGR_RS05920.
- S-Adenosyl-L-methionine + Cobalt-precorrin 4 ⇌ S-Adenosyl-homocysteine + H+ + Cobalt-precorrin 5 in the cytosol. cobalt-precorrin-4 methyltransferase (EC 2.1.1.133), encoded by SGR_RS17470.
- S-Adenosyl-L-methionine + Precorrin 4 ⇌ S-Adenosyl-homocysteine + H+ + Precorrin 5 in the cytosol. S-adenosyl-L-methionine:precorrin-4 C11 methyltransferase (EC 2.1.1.133), encoded by SGR_RS17470.
- S-Adenosyl-L-methionine + Precorrin 3B ⇌ S-Adenosyl-homocysteine + 2 H+ + Precorrin 4 in the cytosol. S-Adenosyl-L-methionine:precorrin-3B C17-methyltransferase (EC 2.1.1.131), encoded by SGR_RS18920.
- S-Adenosyl-L-methionine + Cobalt-precorrin 3 ⇌ S-Adenosyl-homocysteine + Cobalt-precorrin 4 in the cytosol. precorrin-3B C17-methyltransferase (EC 2.1.1.131), encoded by SGR_RS18920.
- 2 5-Aminolevulinate → 2 H2O + H+ + Porphobilinogen in the cytosol. 5-aminolevulinate hydro-lyase (adding 5-aminolevulinate and cyclizing; porphobilinogen-forming) (EC 4.2.1.24), encoded by SGR_RS20655.
- H2O + 4 Porphobilinogen → 4 NH3 + Hydroxymethylbilane in the cytosol. porphobilinogen:(4-[2-carboxyethyl]-3-[carboxymethyl]pyrrol-2-yl)methyltransferase (hydrolysing) (EC 2.5.1.61, 4.3.1.8), encoded by SGR_RS20645.
- Hydroxymethylbilane ⇌ H2O + UroporphyrinogenIII in the cytosol. Hydroxymethylbilane hydro-lyase(cyclizing) (EC 4.2.1.75), encoded by SGR_RS20650.
- 4 H+ + UroporphyrinogenIII ⇌ 4 CO2 + CoproporphyrinogenIII in the cytosol. Uroporphyrinogen-III carboxy-lyase (EC 4.1.1.37), encoded by SGR_RS07205.
- O2 + 2 H+ + CoproporphyrinogenIII ⇌ 2 H2O + 2 CO2 + ProtoporphyrinogenIX in the cytosol. Coproporphyrinogen:oxygen oxidoreductase(decarboxylating) (EC 1.3.3.3), encoded by SGR_RS24865.
- 3 O2 + 2 ProtoporphyrinogenIX ⇌ 6 H2O + 2 Protoporphyrin in the cytosol. Protoporphyrinogen-IX:oxygen oxidoreductase (EC 1.3.3.4), encoded by SGR_RS07190.
- Protoporphyrin + Fe2+ ⇌ Heme + 2 H+ in the cytosol. protoheme ferro-lyase (protoporphyrin-forming) (EC 4.99.1.1), encoded by SGR_RS08175.
- H2O + Heme + Farnesyldiphosphate ⇌ PPi + H+ + hemeO in the cytosol. protoheme IX farnesyltransferase (EC 2.5.1.-), encoded by SGR_RS27875.
- H+ + L-Threonine phosphate → CO2 + (R)-1-Aminopropan-2-yl phosphate in the cytosol. L-threonine-O-3-phosphate carboxy-lyase (EC 4.1.1.81), encoded by SGR_RS28125.
- ATP + (R)-1-Aminopropan-2-yl phosphate + Adenosylcobyric acid ⇌ ADP + Phosphate + H+ + Adenosyl cobinamide phosphate in the cytosol. adenosylcobyric acid:(R)-1-aminopropan-2-yl phosphate ligase (EC 6.3.1.10), encoded by SGR_RS28155.
- ATP + Adenosyl cobinamide ⇌ ADP + H+ + Adenosyl cobinamide phosphate in the cytosol. Adenosyl cobinamide kinase (EC 2.7.1.156), encoded by SGR_RS26610.
- GTP + Adenosyl cobinamide phosphate ⇌ PPi + H+ + Adenosylcobinamide-GDP in the cytosol. Adenosyl cobinamide phosphate guanyltransferase (EC 2.7.7.62), encoded by SGR_RS26610.
- alpha-Ribazole + Adenosylcobinamide-GDP ⇌ H+ + GMP + Calomide in the cytosol. Adenosylcobalamin 5'-phosphate synthase (EC 2.7.8.26), encoded by SGR_RS26590.
- GTP + Adenosyl cobinamide ⇌ GDP + H+ + Adenosyl cobinamide phosphate in the cytosol. rxn04413 (EC 2.7.1.156), encoded by SGR_RS26610.
- 5-Aminolevulinate ⇌ L-Glutamate1-semialdehyde in the cytosol. (S)-4-Amino-5-oxopentanoate 4,5-aminomutase (EC 5.4.3.8), encoded by SGR_RS20820 and SGR_RS00795.
- NADPH + H+ + L-Glutamyl-tRNA-Glu ⇌ NADP + L-Glutamate1-semialdehyde + tRNA-Glu in the cytosol. L-glutamate-semialdehyde: NADP+ oxidoreductase(L-glutamyl-tRNA(Glu)-forming) (EC 1.2.1.70), encoded by SGR_RS20640.
- ATP + L-Glutamate + tRNA-Glu → PPi + AMP + H+ + L-Glutamyl-tRNA-Glu in the cytosol. L-Glutamate:tRNA(Glu) ligase (AMP-forming) (EC 6.1.1.17, 6.1.1.24), encoded by SGR_RS09505.
- 2 H+ + Cobalt-precorrin 8 ⇌ Cobyrinate in the cytosol. precorrin-8X methylmutase (EC 5.4.1.2, 5.4.99.60), encoded by SGR_RS18925.
- FMNH2 + 2 Cob(II)yrinate diamide ⇌ FMN + 3 H+ + 2 Cob(I)yrinate diamide in the cytosol. cob(II)yrinic acid-a,c-diamide:FMN oxidoreductase (EC 1.16.8.1), encoded by SGR_RS29855.
- ATP + H+ + Cob(I)yrinate diamide ⇌ Triphosphate + Adenosyl cobyrinate diamide in the cytosol. ATP:cob(I)yrinic acid-a,c-diamide Cobeta-adenosyltransferase (EC 2.5.1.17), encoded by SGR_RS28140.
- ATP + H+ + Cobinamide ⇌ Triphosphate + Adenosyl cobinamide in the cytosol. ATP:cobinamide Cobeta-adenosyltransferase (EC 2.5.1.17), encoded by SGR_RS28140.
- 1-Aminopropan-2-ol + Adenosylcobyric acid ⇌ H2O + Adenosyl cobinamide in the cytosol. adenosylcobinamide amidohydrolase (EC 3.5.1.90), encoded by SGR_RS33210.
- ATP + 1-Aminopropan-2-ol + Adenosylcobyric acid ⇌ ADP + Phosphate + H+ + Adenosyl cobinamide in the cytosol. adenosylcobyric acid:(R)-1-aminopropan-2-ol ligase (ADP-forming) (EC 6.3.1.10), encoded by SGR_RS28155.
- 4 H2O + 4 ATP + 4 L-Glutamine + Adenosyl cobyrinate diamide ⇌ 4 ADP + 4 Phosphate + 4 L-Glutamate + 4 H+ + Adenosylcobyric acid in the cytosol. adenosylcobyric acid synthase (glutamine-hydrolysing) (EC 6.3.5.10), encoded by SGR_RS28150.
- O2 + 4 H+ + 4 Fe2+ ⇌ 2 H2O + 4 fe3 in the cytosol. Fe(II):oxygen oxidoreductase (EC 1.16.3.1), encoded by SGR_RS08630.
- Nicotinate ribonucleotide + Dimethylbenzimidazole ⇌ H+ + Niacin + alpha-Ribazole 5'-phosphate in the cytosol. Nicotinate-nucleotide:dimethylbenzimidazole phospho-D-ribosyltransferase (EC 2.4.2.21), encoded by SGR_RS26605 and SGR_RS29855.
- H2O + alpha-Ribazole 5'-phosphate → Phosphate + alpha-Ribazole in the cytosol. alpha-ribazole 5-phosphate phosphatase (EC 3.1.3.73), no gene assigned.
- 3 H+ + Precorrin 8 ⇌ Hydrogenobyrinate in the cytosol. Precorrin 8X 11,12-methylmutase (EC 5.4.1.2, 5.4.99.61), encoded by SGR_RS18925.
- NAD + Precorrin 2 → NADH + 2 H+ + Sirohydrochlorin in the cytosol. S-Adenosyl-L-methionine:uroporphyrin-III C-methyltransferase (EC 1.3.1.76), no gene assigned.
- Sirohydrochlorin + Fe2+ → 2 H+ + Siroheme in the cytosol. S-Adenosyl-L-methionine:uroporphyrin-III C-methyltransferase (EC 4.99.1.4), no gene assigned.